# Metabolic pathways - Stereum hirsutum (part 2 of 9)
KEGG pathway shs01100
Organism: Stereum hirsutum (Eukaryotes > Fungi > Basidiomycetes > Agaricomycetes)
Projected from a reference pathway through KEGG orthologs, so not all of it need apply to this organism.

[Glycolysis (Embden-Meyerhof pathway), glucose => pyruvate (module M00001, complete in this genome)]
Step 7: 3-Phospho-D-glyceroyl phosphate <=> 3-Phospho-D-glycerate. ATP + 3-Phospho-D-glycerate <=> ADP + 3-Phospho-D-glyceroyl phosphate (R01512, EC 2.7.2.3). Catalysed by phosphoglycerate kinase: STEHIDRAFT_52104.
Step 8: 3-Phospho-D-glycerate <=> 2-Phospho-D-glycerate. 2-Phospho-D-glycerate <=> 3-Phospho-D-glycerate (R01518, EC 5.4.2.11, 5.4.2.12). Catalysed by 2,3-bisphosphoglycerate-independent phosphoglycerate mutase: STEHIDRAFT_88135; 2,3-bisphosphoglycerate-dependent phosphoglycerate mutase: STEHIDRAFT_50803.
Step 9: 2-Phospho-D-glycerate <=> Phosphoenolpyruvate. 2-Phospho-D-glycerate <=> Phosphoenolpyruvate + H2O (R00658, EC 4.2.1.11). Catalysed by enolase 1/2/3: STEHIDRAFT_133208.
Step 10: Phosphoenolpyruvate <=> Pyruvate. ATP + Pyruvate <=> ADP + Phosphoenolpyruvate (R00200, EC 2.7.1.40). Catalysed by pyruvate kinase: STEHIDRAFT_90006.

[Leucine degradation, leucine => acetoacetate + acetyl-CoA (module M00036, complete in this genome)]
Step 1: L-Leucine <=> 4-Methyl-2-oxopentanoate. L-Leucine + 2-Oxoglutarate <=> 4-Methyl-2-oxopentanoate + L-Glutamate (R01090, EC 2.6.1.42). Catalysed by branched-chain amino acid aminotransferase: STEHIDRAFT_164314, STEHIDRAFT_83464.
Step 2: 4-Methyl-2-oxopentanoate + Enzyme N6-(lipoyl)lysine => [Dihydrolipoyllysine-residue (2-methylpropanoyl)transferase] S-(3-methylbutanoyl)dihydrolipoyllysine. 4-Methyl-2-oxopentanoate + Thiamin diphosphate <=> 3-Methyl-1-hydroxybutyl-ThPP + CO2 (R07601, EC 1.2.4.4). Catalysed by 2-oxoisovalerate dehydrogenase E1 component subunit alpha: STEHIDRAFT_169093; 2-oxoisovalerate dehydrogenase E1 component subunit beta: STEHIDRAFT_52448. Then: 3-Methyl-1-hydroxybutyl-ThPP + Enzyme N6-(lipoyl)lysine <=> [Dihydrolipoyllysine-residue (2-methylpropanoyl)transferase] S-(3-methylbutanoyl)dihydrolipoyllysine + Thiamin diphosphate (R07602, EC 1.2.4.4). Catalysed by 2-oxoisovalerate dehydrogenase E1 component subunit alpha: STEHIDRAFT_169093; 2-oxoisovalerate dehydrogenase E1 component subunit beta: STEHIDRAFT_52448.
Step 3: [Dihydrolipoyllysine-residue (2-methylpropanoyl)transferase] S-(3-methylbutanoyl)dihydrolipoyllysine <=> 3-Methylbutanoyl-CoA + Enzyme N6-(dihydrolipoyl)lysine. 3-Methylbutanoyl-CoA + Enzyme N6-(dihydrolipoyl)lysine <=> CoA + [Dihydrolipoyllysine-residue (2-methylpropanoyl)transferase] S-(3-methylbutanoyl)dihydrolipoyllysine (R04097, EC 2.3.1.168). Catalysed by 2-oxoisovalerate dehydrogenase E2 component (dihydrolipoyl transacylase): STEHIDRAFT_70267.
Step 4: Enzyme N6-(dihydrolipoyl)lysine <=> Enzyme N6-(lipoyl)lysine. Reaction R07618 (STEHIDRAFT_87609), as in step 6 of module M00009.
Step 5: From the product of step 3: 3-Methylbutanoyl-CoA <=> 3-Methylcrotonyl-CoA. 3-Methylbutanoyl-CoA + FAD <=> 3-Methylcrotonyl-CoA + FADH2 (R04095, EC 1.3.8.4, 1.3.8.7). Catalysed by acyl-CoA dehydrogenase: STEHIDRAFT_77113; isovaleryl-CoA dehydrogenase: STEHIDRAFT_92269.
Step 6: 3-Methylcrotonyl-CoA <=> 3-Methylglutaconyl-CoA. ATP + 3-Methylcrotonyl-CoA + HCO3- <=> ADP + Orthophosphate + 3-Methylglutaconyl-CoA (R04138, EC 6.4.1.4). Catalysed by 3-methylcrotonyl-CoA carboxylase alpha subunit: STEHIDRAFT_83294; 3-methylcrotonyl-CoA carboxylase beta subunit: STEHIDRAFT_118716.
Step 7: 3-Methylglutaconyl-CoA <=> (S)-3-Hydroxy-3-methylglutaryl-CoA. (S)-3-Hydroxy-3-methylglutaryl-CoA <=> 3-Methylglutaconyl-CoA + H2O (R02085, EC 4.2.1.18). Catalysed by methylglutaconyl-CoA hydratase: STEHIDRAFT_76830, STEHIDRAFT_93579.
Step 8: (S)-3-Hydroxy-3-methylglutaryl-CoA <=> Acetoacetate. (S)-3-Hydroxy-3-methylglutaryl-CoA <=> Acetyl-CoA + Acetoacetate (R01360, EC 4.1.3.4). Catalysed by hydroxymethylglutaryl-CoA lyase: STEHIDRAFT_121185.

[Deoxyribonucleotide biosynthesis, ADP/GDP/CDP/UDP => dATP/dGTP/dCTP/dUTP (module M00053, complete in this genome)]
Step 1: ADP <=> dADP. dADP + Thioredoxin disulfide + H2O <=> Thioredoxin + ADP (R02017, EC 1.17.4.1). Catalysed by ribonucleoside-diphosphate reductase subunit M1: STEHIDRAFT_105343, STEHIDRAFT_124967; ribonucleoside-diphosphate reductase subunit M2: STEHIDRAFT_114155, STEHIDRAFT_121432, STEHIDRAFT_167826, STEHIDRAFT_54000.
Step 2: dADP <=> dATP. ATP + dADP <=> ADP + dATP (R01137, EC 2.7.4.6). Catalysed by nucleoside-diphosphate kinase: STEHIDRAFT_75254.
Step 3: New starting compound: GDP <=> dGDP. dGDP + Thioredoxin disulfide + H2O <=> GDP + Thioredoxin (R02019, EC 1.17.4.1). Catalysed by ribonucleoside-diphosphate reductase subunit M1: STEHIDRAFT_105343, STEHIDRAFT_124967; ribonucleoside-diphosphate reductase subunit M2: STEHIDRAFT_114155, STEHIDRAFT_121432, STEHIDRAFT_167826, STEHIDRAFT_54000.
Step 4: dGDP <=> dGTP. ATP + dGDP <=> ADP + dGTP (R01857, EC 2.7.4.6). Catalysed by nucleoside-diphosphate kinase: STEHIDRAFT_75254.
Step 5: New starting compound: CDP <=> dCDP. dCDP + Thioredoxin disulfide + H2O <=> Thioredoxin + CDP (R02024, EC 1.17.4.1). Catalysed by ribonucleoside-diphosphate reductase subunit M1: STEHIDRAFT_105343, STEHIDRAFT_124967; ribonucleoside-diphosphate reductase subunit M2: STEHIDRAFT_114155, STEHIDRAFT_121432, STEHIDRAFT_167826, STEHIDRAFT_54000.
Step 6: dCDP <=> dCTP. ATP + dCDP <=> ADP + dCTP (R02326, EC 2.7.4.6). Catalysed by nucleoside-diphosphate kinase: STEHIDRAFT_75254.
Step 7: New starting compound: UDP <=> dUDP. dUDP + Thioredoxin disulfide + H2O <=> Thioredoxin + UDP (R02018, EC 1.17.4.1). Catalysed by ribonucleoside-diphosphate reductase subunit M1: STEHIDRAFT_105343, STEHIDRAFT_124967; ribonucleoside-diphosphate reductase subunit M2: STEHIDRAFT_114155, STEHIDRAFT_121432, STEHIDRAFT_167826, STEHIDRAFT_54000.
Step 8: dUDP <=> dUTP. ATP + dUDP <=> ADP + dUTP (R02331, EC 2.7.4.6). Catalysed by nucleoside-diphosphate kinase: STEHIDRAFT_75254.

[Gluconeogenesis, oxaloacetate => fructose-6P (module M00003, complete in this genome)]
Step 1: Oxaloacetate <=> Phosphoenolpyruvate. ATP + Oxaloacetate <=> ADP + Phosphoenolpyruvate + CO2 (R00341, EC 4.1.1.49). Catalysed by phosphoenolpyruvate carboxykinase (ATP): STEHIDRAFT_141321.
Step 2: Phosphoenolpyruvate <=> 2-Phospho-D-glycerate. Reaction R00658 (STEHIDRAFT_133208), as in step 9 of module M00001.
Step 3: 2-Phospho-D-glycerate <=> 3-Phospho-D-glycerate. Reaction R01518 (STEHIDRAFT_88135, STEHIDRAFT_50803), as in step 8 of module M00001.
Step 4: 3-Phospho-D-glycerate <=> 3-Phospho-D-glyceroyl phosphate. Reaction R01512 (STEHIDRAFT_52104), as in step 7 of module M00001.
Step 5: 3-Phospho-D-glyceroyl phosphate <=> D-Glyceraldehyde 3-phosphate. Reaction R01061 (STEHIDRAFT_105784), as in step 6 of module M00001.
Step 6: D-Glyceraldehyde 3-phosphate <=> Glycerone phosphate. Reaction R01015 (STEHIDRAFT_100653), as in step 5 of module M00001.
Step 7: Glycerone phosphate + D-Glyceraldehyde 3-phosphate <=> D-Fructose 1,6-bisphosphate. Reaction R01068 (STEHIDRAFT_58340, STEHIDRAFT_131721, STEHIDRAFT_168130), as in step 4 of module M00001.
Step 8: D-Fructose 1,6-bisphosphate <=> D-Fructose 6-phosphate. D-Fructose 1,6-bisphosphate + H2O <=> D-Fructose 6-phosphate + Orthophosphate (R00762, EC 3.1.3.11). Catalysed by fructose-1,6-bisphosphatase I: STEHIDRAFT_74486.

[Heme biosynthesis, animals and fungi, glycine => heme (module M00868, complete in this genome)]
Step 1: Glycine <=> 5-Aminolevulinate. Succinyl-CoA + Glycine <=> 5-Aminolevulinate + CoA + CO2 (R00830, EC 2.3.1.37). Catalysed by 5-aminolevulinate synthase: STEHIDRAFT_120398.
Step 2: 5-Aminolevulinate <=> Porphobilinogen. 2 5-Aminolevulinate <=> Porphobilinogen + 2 H2O (R00036, EC 4.2.1.24). Catalysed by porphobilinogen synthase: STEHIDRAFT_118849.
Step 3: Porphobilinogen <=> Hydroxymethylbilane. 4 Porphobilinogen + H2O <=> Hydroxymethylbilane + 4 Ammonia (R00084, EC 2.5.1.61). Catalysed by hydroxymethylbilane synthase: STEHIDRAFT_157864, STEHIDRAFT_88841.
Step 4: Hydroxymethylbilane <=> Uroporphyrinogen III. Hydroxymethylbilane <=> Uroporphyrinogen III + H2O (R03165, EC 4.2.1.75). Catalysed by uroporphyrinogen-III synthase: STEHIDRAFT_142959.
Step 5: Uroporphyrinogen III <=> Coproporphyrinogen III. Uroporphyrinogen III <=> Coproporphyrinogen III + 4 CO2 (R03197, EC 4.1.1.37). Catalysed by uroporphyrinogen decarboxylase: STEHIDRAFT_80910.
Step 6: Coproporphyrinogen III <=> Protoporphyrinogen IX. Coproporphyrinogen III + Oxygen <=> Protoporphyrinogen IX + 2 CO2 + 2 H2O (R03220, EC 1.3.3.3). Catalysed by coproporphyrinogen III oxidase: STEHIDRAFT_106206, STEHIDRAFT_80480.
Step 7: Protoporphyrinogen IX <=> Protoporphyrin. Protoporphyrinogen IX + 3 Oxygen <=> Protoporphyrin + 3 Hydrogen peroxide (R03222, EC 1.3.3.4). Catalysed by protoporphyrinogen/coproporphyrinogen III oxidase: STEHIDRAFT_119684.
Step 8: Protoporphyrin <=> Heme. Protoporphyrin + Fe2+ <=> Heme + 2 H+ (R00310, EC 4.98.1.1). Catalysed by protoporphyrin/coproporphyrin ferrochelatase: STEHIDRAFT_63762.

[Shikimate pathway, phosphoenolpyruvate + erythrose-4P => chorismate (module M00022, complete in this genome)]
Step 1: Phosphoenolpyruvate + D-Erythrose 4-phosphate <=> 2-Dehydro-3-deoxy-D-arabino-heptonate 7-phosphate. Phosphoenolpyruvate + D-Erythrose 4-phosphate + H2O <=> 2-Dehydro-3-deoxy-D-arabino-heptonate 7-phosphate + Orthophosphate (R01826, EC 2.5.1.54). Catalysed by 3-deoxy-7-phosphoheptulonate synthase: STEHIDRAFT_115972, STEHIDRAFT_120031, STEHIDRAFT_139877.
Step 2: 2-Dehydro-3-deoxy-D-arabino-heptonate 7-phosphate <=> 3-Dehydroquinate. 2-Dehydro-3-deoxy-D-arabino-heptonate 7-phosphate <=> 3-Dehydroquinate + Orthophosphate (R03083, EC 4.2.3.4). Catalysed by pentafunctional AROM polypeptide: STEHIDRAFT_101013.
Step 3: 3-Dehydroquinate <=> 3-Dehydroshikimate. 3-Dehydroquinate <=> 3-Dehydroshikimate + H2O (R03084, EC 4.2.1.10). Catalysed by pentafunctional AROM polypeptide: STEHIDRAFT_101013.
Step 4: 3-Dehydroshikimate <=> Shikimate. Shikimate + NADP+ <=> 3-Dehydroshikimate + NADPH + H+ (R02413, EC 1.1.1.25). Catalysed by pentafunctional AROM polypeptide: STEHIDRAFT_101013.
Step 5: Shikimate <=> Shikimate 3-phosphate. ATP + Shikimate <=> ADP + Shikimate 3-phosphate (R02412, EC 2.7.1.71). Catalysed by pentafunctional AROM polypeptide: STEHIDRAFT_101013.
Step 6: Shikimate 3-phosphate <=> 5-O-(1-Carboxyvinyl)-3-phosphoshikimate. Phosphoenolpyruvate + Shikimate 3-phosphate <=> Orthophosphate + 5-O-(1-Carboxyvinyl)-3-phosphoshikimate (R03460, EC 2.5.1.19). Catalysed by pentafunctional AROM polypeptide: STEHIDRAFT_101013.
Step 7: 5-O-(1-Carboxyvinyl)-3-phosphoshikimate <=> Chorismate. 5-O-(1-Carboxyvinyl)-3-phosphoshikimate <=> Chorismate + Orthophosphate (R01714, EC 4.2.3.5). Catalysed by chorismate synthase: STEHIDRAFT_101479.

[Ubiquinone biosynthesis, eukaryotes, 4-hydroxybenzoate + polyprenyl-PP => ubiquinone (module M00128, complete in this genome)]
Step 1: 4-Hydroxybenzoate + all-trans-Polyprenyl diphosphate <=> 4-Hydroxy-3-polyprenylbenzoate. all-trans-Polyprenyl diphosphate + 4-Hydroxybenzoate <=> 4-Hydroxy-3-polyprenylbenzoate + Diphosphate (R05000, EC 2.5.1.39). Catalysed by 4-hydroxybenzoate polyprenyltransferase: STEHIDRAFT_144301, STEHIDRAFT_53846, STEHIDRAFT_62522, STEHIDRAFT_63208, STEHIDRAFT_96173.
Step 2: 4-Hydroxy-3-polyprenylbenzoate <=> 3,4-Dihydroxy-5-polyprenylbenzoate. 4-Hydroxy-3-polyprenylbenzoate + 2 Reduced [2Fe-2S] ferredoxin + Oxygen + 2 H+ <=> 3,4-Dihydroxy-5-polyprenylbenzoate + 2 Oxidized [2Fe-2S] ferredoxin + H2O (R08770, EC 1.14.15.45). Catalysed by 4-hydroxy-3-polyprenylbenzoate 5-hydroxylase / 2-methoxy-6-polyprenylphenol 4-hydroxylase: STEHIDRAFT_121516.
Step 3: 3,4-Dihydroxy-5-polyprenylbenzoate <=> 3-Methoxy-4-hydroxy-5-polyprenylbenzoate. 3,4-Dihydroxy-5-polyprenylbenzoate + S-Adenosyl-L-methionine <=> 3-Methoxy-4-hydroxy-5-polyprenylbenzoate + S-Adenosyl-L-homocysteine (R08771, EC 2.1.1.114). Catalysed by polyprenyldihydroxybenzoate methyltransferase / 3-demethylubiquinol 3-O-methyltransferase: STEHIDRAFT_168822.
Step 4: 3-Methoxy-4-hydroxy-5-polyprenylbenzoate <=> 2-Polyprenyl-6-methoxyphenol. 3-Methoxy-4-hydroxy-5-polyprenylbenzoate <=> 2-Polyprenyl-6-methoxyphenol + CO2 (R08772, EC 4.1.1.130). Catalysed by 4-hydroxy-3-methoxy-5-polyprenylbenzoate decarboxylase: STEHIDRAFT_38998.
Step 5: 2-Polyprenyl-6-methoxyphenol <=> 2-Methoxy-6-all-trans-polyprenyl-1,4-benzoquinol. 2-Polyprenyl-6-methoxyphenol + 2 Reduced [2Fe-2S] ferredoxin + Oxygen + 2 H+ <=> 2-Methoxy-6-all-trans-polyprenyl-1,4-benzoquinol + 2 Oxidized [2Fe-2S] ferredoxin + H2O (R13426, EC 1.14.15.46). Catalysed by 4-hydroxy-3-polyprenylbenzoate 5-hydroxylase / 2-methoxy-6-polyprenylphenol 4-hydroxylase: STEHIDRAFT_121516.
Step 6: 2-Methoxy-6-all-trans-polyprenyl-1,4-benzoquinol <=> 5-Methoxy-2-methyl-3-(all-trans-polyprenyl)benzene-1,4-diol. S-Adenosyl-L-methionine + 2-Methoxy-6-all-trans-polyprenyl-1,4-benzoquinol <=> S-Adenosyl-L-homocysteine + 5-Methoxy-2-methyl-3-(all-trans-polyprenyl)benzene-1,4-diol (R09737, EC 2.1.1.201). Catalysed by 2-methoxy-6-polyprenyl-1,4-benzoquinol methylase: STEHIDRAFT_125200.
Step 7: 5-Methoxy-2-methyl-3-(all-trans-polyprenyl)benzene-1,4-diol => 2-Polyprenyl-3-methyl-6-methoxy-1,4-benzoquinone. Reaction R13456. No gene is listed for this step.
Step 8: 2-Polyprenyl-3-methyl-6-methoxy-1,4-benzoquinone <=> 2-Polyprenyl-3-methyl-5-hydroxy-6-methoxy-1,4-benzoquinone. 2-Polyprenyl-3-methyl-6-methoxy-1,4-benzoquinone + NADH + Oxygen <=> 2-Polyprenyl-3-methyl-5-hydroxy-6-methoxy-1,4-benzoquinone + NAD+ + H2O (R13408, EC 1.14.13.253). Catalysed by 3-demethoxyubiquinone 3-hydroxylase (NADH): STEHIDRAFT_108986.
Step 9: 2-Polyprenyl-3-methyl-5-hydroxy-6-methoxy-1,4-benzoquinone <=> Ubiquinone. 2-Polyprenyl-3-methyl-5-hydroxy-6-methoxy-1,4-benzoquinone + S-Adenosyl-L-methionine <=> Ubiquinone + S-Adenosyl-L-homocysteine (R08781, EC 2.1.1.64). Catalysed by polyprenyldihydroxybenzoate methyltransferase / 3-demethylubiquinol 3-O-methyltransferase: STEHIDRAFT_168822.

[De novo pyrimidine biosynthesis, glutamine (+ PRPP) => UMP (module M00051, complete in this genome)]
Step 1: L-Glutamine <=> Carbamoyl phosphate. 2 ATP + L-Glutamine + HCO3- + H2O <=> 2 ADP + Orthophosphate + L-Glutamate + Carbamoyl phosphate (R00575, EC 6.3.5.5). Catalysed by carbamoyl-phosphate synthase large subunit: STEHIDRAFT_100028; carbamoyl-phosphate synthase small subunit: STEHIDRAFT_63620; carbamoyl-phosphate synthase / aspartate carbamoyltransferase: STEHIDRAFT_169813.
Step 2: Carbamoyl phosphate <=> N-Carbamoyl-L-aspartate. Carbamoyl phosphate + L-Aspartate <=> Orthophosphate + N-Carbamoyl-L-aspartate (R01397, EC 2.1.3.2). Catalysed by carbamoyl-phosphate synthase / aspartate carbamoyltransferase: STEHIDRAFT_169813.
Step 3: N-Carbamoyl-L-aspartate <=> (S)-Dihydroorotate. (S)-Dihydroorotate + H2O <=> N-Carbamoyl-L-aspartate (R01993, EC 3.5.2.3). Catalysed by dihydroorotase: STEHIDRAFT_120638.
Step 4: (S)-Dihydroorotate <=> Orotate. (S)-Dihydroorotate + Fumarate <=> Orotate + Succinate (R01867, EC 1.3.98.1). Catalysed by dihydroorotate dehydrogenase (fumarate): STEHIDRAFT_144014. Alternatively: (S)-Dihydroorotate + Quinone <=> Orotate + Hydroquinone (R01868, EC 1.3.5.2). Catalysed by dihydroorotate dehydrogenase: STEHIDRAFT_108772.
Step 5: Orotate + 5-Phospho-alpha-D-ribose 1-diphosphate <=> Orotidine 5'-phosphate. Orotidine 5'-phosphate + Diphosphate <=> Orotate + 5-Phospho-alpha-D-ribose 1-diphosphate (R01870, EC 2.4.2.10). Catalysed by orotate phosphoribosyltransferase: STEHIDRAFT_103412.
Step 6: Orotidine 5'-phosphate <=> UMP. Orotidine 5'-phosphate <=> UMP + CO2 (R00965, EC 4.1.1.23). Catalysed by orotidine-5'-phosphate decarboxylase: STEHIDRAFT_110082.

[Tryptophan biosynthesis, chorismate => tryptophan (module M00023, complete in this genome)]
Step 1: Chorismate <=> Anthranilate. Chorismate + Ammonia <=> Anthranilate + Pyruvate + H2O (R00985, EC 4.1.3.27). Catalysed by anthranilate synthase component I: STEHIDRAFT_137842; anthranilate synthase / indole-3-glycerol phosphate synthase / phosphoribosylanthranilate isomerase: STEHIDRAFT_125591. Alternatively: Chorismate + L-Glutamine <=> Anthranilate + Pyruvate + L-Glutamate (R00986, EC 4.1.3.27). Catalysed by anthranilate synthase component I: STEHIDRAFT_137842; anthranilate synthase / indole-3-glycerol phosphate synthase / phosphoribosylanthranilate isomerase: STEHIDRAFT_125591.
Step 2: Anthranilate <=> N-(5-Phospho-D-ribosyl)anthranilate. N-(5-Phospho-D-ribosyl)anthranilate + Diphosphate <=> Anthranilate + 5-Phospho-alpha-D-ribose 1-diphosphate (R01073, EC 2.4.2.18). Catalysed by anthranilate phosphoribosyltransferase: STEHIDRAFT_58323.
Step 3: N-(5-Phospho-D-ribosyl)anthranilate <=> 1-(2-Carboxyphenylamino)-1-deoxy-D-ribulose 5-phosphate (R03509, EC 5.3.1.24). Catalysed by anthranilate synthase / indole-3-glycerol phosphate synthase / phosphoribosylanthranilate isomerase: STEHIDRAFT_125591.
Step 4: 1-(2-Carboxyphenylamino)-1-deoxy-D-ribulose 5-phosphate <=> Indoleglycerol phosphate. 1-(2-Carboxyphenylamino)-1-deoxy-D-ribulose 5-phosphate <=> Indoleglycerol phosphate + CO2 + H2O (R03508, EC 4.1.1.48). Catalysed by anthranilate synthase / indole-3-glycerol phosphate synthase / phosphoribosylanthranilate isomerase: STEHIDRAFT_125591.
Step 5: Indoleglycerol phosphate <=> L-Tryptophan. L-Serine + Indoleglycerol phosphate <=> L-Tryptophan + D-Glyceraldehyde 3-phosphate + H2O (R02722, EC 4.2.1.20). Catalysed by tryptophan synthase: STEHIDRAFT_92335.

[Glyoxylate cycle (module M00012, complete in this genome)]
Step 1: Acetyl-CoA + Oxaloacetate <=> Citrate. Reaction R00351 (STEHIDRAFT_127912, STEHIDRAFT_166375, STEHIDRAFT_72555), as in step 1 of module M00009.
Step 2: Citrate <=> cis-Aconitate. Reaction R01325 (STEHIDRAFT_68582), as in step 2 of module M00009.
Step 3: cis-Aconitate <=> Isocitrate. Reaction R01900 (STEHIDRAFT_68582), as in step 2 of module M00009.
Step 4: Isocitrate <=> Glyoxylate. Isocitrate <=> Succinate + Glyoxylate (R00479, EC 4.1.3.1). Catalysed by isocitrate/methylisocitrate lyase: STEHIDRAFT_74721, STEHIDRAFT_86057.
Step 5: Acetyl-CoA + Glyoxylate <=> (S)-Malate. (S)-Malate + CoA <=> Acetyl-CoA + H2O + Glyoxylate (R00472, EC 2.3.3.9). Catalysed by malate synthase: STEHIDRAFT_149177.
Step 6: (S)-Malate <=> Oxaloacetate. Reaction R00342 (STEHIDRAFT_61502, STEHIDRAFT_80780), as in step 10 of module M00009.

[Malonate semialdehyde pathway, propanoyl-CoA => acetyl-CoA (module M00013, complete in this genome)]
Step 1: Propanoyl-CoA <=> Propenoyl-CoA. Propanoyl-CoA + Oxygen <=> Propenoyl-CoA + Hydrogen peroxide (R12356, EC 1.3.3.6). Catalysed by acyl-CoA oxidase: STEHIDRAFT_100248, STEHIDRAFT_100254, STEHIDRAFT_122247, STEHIDRAFT_128390, STEHIDRAFT_61123.
Step 2: Propenoyl-CoA <=> 3-Hydroxypropionyl-CoA. 3-Hydroxypropionyl-CoA <=> Propenoyl-CoA + H2O (R03045, EC 4.2.1.17, 4.2.1.-). Catalysed by enoyl-CoA hydratase: STEHIDRAFT_135564; multifunctional beta-oxidation protein: STEHIDRAFT_73303.
Step 3: 3-Hydroxypropionyl-CoA <=> 3-Hydroxypropanoate. 3-Hydroxypropanoate + CoA <=> 3-Hydroxypropionyl-CoA + H2O (R03158, EC 3.1.2.4). Catalysed by 3-hydroxyisobutyryl-CoA hydrolase: STEHIDRAFT_118881.
Step 4: 3-Hydroxypropanoate <=> 3-Oxopropanoate. 3-Hydroxypropanoate + NAD+ <=> 3-Oxopropanoate + NADH + H+ (R01608, EC 1.1.1.59). Catalysed by 3-hydroxyisobutyrate/3-hydroxypropionate dehydrogenase: STEHIDRAFT_59594.
Step 5: 3-Oxopropanoate <=> Acetyl-CoA. 3-Oxopropanoate + CoA + NAD+ <=> Acetyl-CoA + CO2 + NADH + H+ (R00705, EC 1.2.1.18, 1.2.1.27). Catalysed by malonate-semialdehyde dehydrogenase (acetylating) / methylmalonate-semialdehyde dehydrogenase: STEHIDRAFT_117229. Alternatively: 3-Oxopropanoate + CoA + NADP+ <=> Acetyl-CoA + CO2 + NADPH + H+ (R00706, EC 1.2.1.18). Catalysed by malonate-semialdehyde dehydrogenase (acetylating) / methylmalonate-semialdehyde dehydrogenase: STEHIDRAFT_117229.

[Threonine biosynthesis, aspartate => homoserine => threonine (module M00018, complete in this genome)]
Step 1: L-Aspartate <=> 4-Phospho-L-aspartate. ATP + L-Aspartate <=> ADP + 4-Phospho-L-aspartate (R00480, EC 2.7.2.4). Catalysed by aspartate kinase: STEHIDRAFT_124818.
Step 2: 4-Phospho-L-aspartate <=> L-Aspartate 4-semialdehyde. L-Aspartate 4-semialdehyde + Orthophosphate + NADP+ <=> 4-Phospho-L-aspartate + NADPH + H+ (R02291, EC 1.2.1.11). Catalysed by aspartate-semialdehyde dehydrogenase: STEHIDRAFT_94575.
Step 3: L-Aspartate 4-semialdehyde <=> L-Homoserine. L-Homoserine + NAD+ <=> L-Aspartate 4-semialdehyde + NADH + H+ (R01773, EC 1.1.1.3). Catalysed by homoserine dehydrogenase: STEHIDRAFT_154697. Alternatively: L-Homoserine + NADP+ <=> L-Aspartate 4-semialdehyde + NADPH + H+ (R01775, EC 1.1.1.3). Catalysed by homoserine dehydrogenase: STEHIDRAFT_154697.
Step 4: L-Homoserine <=> O-Phospho-L-homoserine. ATP + L-Homoserine <=> ADP + O-Phospho-L-homoserine (R01771, EC 2.7.1.39). Catalysed by homoserine kinase: STEHIDRAFT_126952.
Step 5: O-Phospho-L-homoserine <=> L-Threonine. O-Phospho-L-homoserine + H2O <=> L-Threonine + Orthophosphate (R01466, EC 4.2.3.1). Catalysed by threonine synthase: STEHIDRAFT_78196.

[Lycopene biosynthesis, geranylgeranyl-PP => lycopene (module M00097, complete in this genome)]
Step 1: Geranylgeranyl diphosphate <=> Prephytoene diphosphate. 2 Geranylgeranyl diphosphate <=> Diphosphate + Prephytoene diphosphate (R02065, EC 2.5.1.32). Catalysed by 15-cis-phytoene synthase / lycopene beta-cyclase: STEHIDRAFT_99351.
Step 2: Prephytoene diphosphate <=> 15-cis-Phytoene. Prephytoene diphosphate <=> Diphosphate + 15-cis-Phytoene (R04218, EC 2.5.1.32). Catalysed by 15-cis-phytoene synthase / lycopene beta-cyclase: STEHIDRAFT_99351.
Step 3: 15-cis-Phytoene <=> 15,9'-dicis-Phytofluene. Reaction R09653. No gene is listed for this step.
Step 4: 15,9'-dicis-Phytofluene <=> 9,15,9'-tricis-zeta-Carotene. Reaction R09654. No gene is listed for this step.
Step 5: 9,15,9'-tricis-zeta-Carotene <=> 9,9'-dicis-zeta-Carotene. Reaction R09655. No gene is listed for this step.
Step 6: 9,9'-dicis-zeta-Carotene <=> 7,9,9'-tricis-Neurosporene. Reaction R09656. No gene is listed for this step.
Step 7: 7,9,9'-tricis-Neurosporene <=> 7,9,7',9'-tetracis-Lycopene. Reaction R09658. No gene is listed for this step.
Step 8: 7,9,7',9'-tetracis-Lycopene <=> Lycopene. Reaction R07512. No gene is listed for this step.
Step 9: From the product of step 2: 15-cis-Phytoene <=> all-trans-Phytofluene. 15-cis-Phytoene + Acceptor <=> all-trans-Phytofluene + Reduced acceptor (R09692, EC 1.3.99.30). Catalysed by phytoene desaturase (3,4-didehydrolycopene-forming): STEHIDRAFT_99350.
Step 10: all-trans-Phytofluene <=> all-trans-zeta-Carotene. all-trans-Phytofluene + Acceptor <=> all-trans-zeta-Carotene + Reduced acceptor (R04787, EC 1.3.99.30). Catalysed by phytoene desaturase (3,4-didehydrolycopene-forming): STEHIDRAFT_99350.
Step 11: all-trans-zeta-Carotene <=> all-trans-Neurosporene. all-trans-zeta-Carotene + Reduced acceptor + Oxygen <=> all-trans-Neurosporene + 2 H2O + Acceptor (R04798, EC 1.3.99.30). Catalysed by phytoene desaturase (3,4-didehydrolycopene-forming): STEHIDRAFT_99350.
Step 12: all-trans-Neurosporene <=> Lycopene. all-trans-Neurosporene + Reduced acceptor + Oxygen <=> Lycopene + Acceptor + 2 H2O (R04800, EC 1.3.99.30). Catalysed by phytoene desaturase (3,4-didehydrolycopene-forming): STEHIDRAFT_99350.

[Pyrimidine deoxyribonucleotide biosynthesis, UDP => dTTP (module M00938, complete in this genome)]
Step 1: UDP <=> dUDP. Reaction R02018 (STEHIDRAFT_105343, STEHIDRAFT_124967, STEHIDRAFT_114155, STEHIDRAFT_121432, STEHIDRAFT_167826, STEHIDRAFT_54000), as in step 7 of module M00053.
Step 2: dUDP <=> dUTP. Reaction R02331 (STEHIDRAFT_75254), as in step 8 of module M00053.
Step 3: dUTP <=> dUMP. dUTP + H2O <=> dUMP + Diphosphate (R02100, EC 3.6.1.23). Catalysed by dUTP diphosphatase: STEHIDRAFT_81044.
Step 4: dUMP <=> dTMP. dUMP + 5,10-Methylenetetrahydrofolate <=> Dihydrofolate + dTMP (R02101, EC 2.1.1.45). Catalysed by thymidylate synthase: STEHIDRAFT_104373.
Step 5: dTMP <=> dTDP. ATP + dTMP <=> ADP + dTDP (R02094, EC 2.7.4.9). Catalysed by dTMP kinase: STEHIDRAFT_105474.
Step 6: dTDP <=> dTTP. ATP + dTDP <=> ADP + dTTP (R02093, EC 2.7.4.6). Catalysed by nucleoside-diphosphate kinase: STEHIDRAFT_75254.

[Guanine ribonucleotide biosynthesis, IMP => GDP,GTP (module M00050, complete in this genome)]
Step 1: IMP <=> Xanthosine 5'-phosphate. IMP + NAD+ + H2O <=> Xanthosine 5'-phosphate + NADH + H+ (R01130, EC 1.1.1.205). Catalysed by IMP dehydrogenase: STEHIDRAFT_105679.
Step 2: Xanthosine 5'-phosphate <=> GMP. ATP + Xanthosine 5'-phosphate + Ammonia <=> AMP + Diphosphate + GMP (R01230, EC 6.3.5.2). Catalysed by GMP synthase (glutamine-hydrolysing): STEHIDRAFT_73268. Alternatively: ATP + Xanthosine 5'-phosphate + L-Glutamine + H2O <=> AMP + Diphosphate + GMP + L-Glutamate (R01231, EC 6.3.5.2). Catalysed by GMP synthase (glutamine-hydrolysing): STEHIDRAFT_73268.
Step 3: GMP <=> GDP. ATP + GMP <=> ADP + GDP (R00332, EC 2.7.4.8). Catalysed by guanylate kinase: STEHIDRAFT_156914.
Step 4: GDP <=> GTP. ATP + GDP <=> ADP + GTP (R00330, EC 2.7.4.6). Catalysed by nucleoside-diphosphate kinase: STEHIDRAFT_75254.

[Pyrimidine ribonucleotide biosynthesis, UMP => UDP/UTP,CDP/CTP (module M00052, complete in this genome)]
Step 1: UMP <=> UDP. ATP + UMP <=> ADP + UDP (R00158, EC 2.7.4.14). Catalysed by UMP-CMP kinase: STEHIDRAFT_85028.
Step 2: UDP <=> UTP. ATP + UDP <=> ADP + UTP (R00156, EC 2.7.4.6). Catalysed by nucleoside-diphosphate kinase: STEHIDRAFT_75254.
Step 3: UTP <=> CTP. ATP + UTP + Ammonia <=> ADP + Orthophosphate + CTP (R00571, EC 6.3.4.2). Catalysed by CTP synthase: STEHIDRAFT_103463. Alternatively: ATP + UTP + L-Glutamine + H2O <=> ADP + Orthophosphate + CTP + L-Glutamate (R00573, EC 6.3.4.2). Catalysed by CTP synthase: STEHIDRAFT_103463.
Step 4: CTP <=> CDP. ATP + CDP <=> ADP + CTP (R00570, EC 2.7.4.6). Catalysed by nucleoside-diphosphate kinase: STEHIDRAFT_75254.

[C1-unit interconversion, eukaryotes (module M00141, complete in this genome)]
Step 1: Tetrahydrofolate <=> 5,10-Methylenetetrahydrofolate. 5,10-Methylenetetrahydrofolate + Glycine + H2O <=> Tetrahydrofolate + L-Serine (R00945, EC 2.1.2.1). Catalysed by glycine hydroxymethyltransferase: STEHIDRAFT_171606.
Step 2: 5,10-Methylenetetrahydrofolate <=> 5,10-Methenyltetrahydrofolate. 5,10-Methylenetetrahydrofolate + NADP+ <=> 5,10-Methenyltetrahydrofolate + NADPH (R01220, EC 1.5.1.5). Catalysed by methylenetetrahydrofolate dehydrogenase (NADP+) / methenyltetrahydrofolate cyclohydrolase / formyltetrahydrofolate synthetase: STEHIDRAFT_119085. Alternatively: 5,10-Methylenetetrahydrofolate + NAD+ <=> 5,10-Methenyltetrahydrofolate + NADH (R01218, EC 1.5.1.15). Catalysed by methylenetetrahydrofolate dehydrogenase (NAD+): STEHIDRAFT_167279.
Step 3: 5,10-Methenyltetrahydrofolate <=> 10-Formyltetrahydrofolate. 5,10-Methenyltetrahydrofolate + H2O <=> 10-Formyltetrahydrofolate + H+ (R01655, EC 3.5.4.9). Catalysed by methylenetetrahydrofolate dehydrogenase (NADP+) / methenyltetrahydrofolate cyclohydrolase / formyltetrahydrofolate synthetase: STEHIDRAFT_119085.
Step 4: 10-Formyltetrahydrofolate <=> Tetrahydrofolate. Tetrahydrofolate + Formate + ATP <=> ADP + Orthophosphate + 10-Formyltetrahydrofolate (R00943, EC 6.3.4.3). Catalysed by methylenetetrahydrofolate dehydrogenase (NADP+) / methenyltetrahydrofolate cyclohydrolase / formyltetrahydrofolate synthetase: STEHIDRAFT_119085.

[Biotin biosynthesis, pimeloyl-ACP/CoA => biotin (module M00123, complete in this genome)]
Step 1: Pimeloyl-[acyl-carrier protein] <=> 8-Amino-7-oxononanoate. Pimeloyl-[acyl-carrier protein] + L-Alanine <=> 8-Amino-7-oxononanoate + Acyl-carrier protein + CO2 (R10124, EC 2.3.1.47). Catalysed by 8-amino-7-oxononanoate synthase: STEHIDRAFT_165591, STEHIDRAFT_49737, STEHIDRAFT_63415.
Step 2: New starting compound: Pimeloyl-CoA <=> 8-Amino-7-oxononanoate. Pimeloyl-CoA + L-Alanine <=> 8-Amino-7-oxononanoate + CoA + CO2 (R03210, EC 2.3.1.47). Catalysed by 8-amino-7-oxononanoate synthase: STEHIDRAFT_165591, STEHIDRAFT_49737, STEHIDRAFT_63415.
Step 3: 8-Amino-7-oxononanoate <=> 7,8-Diaminononanoate. S-Adenosyl-L-methionine + 8-Amino-7-oxononanoate <=> S-Adenosyl-4-methylthio-2-oxobutanoate + 7,8-Diaminononanoate (R03231, EC 2.6.1.62). Catalysed by bifunctional dethiobiotin synthetase / spermidine---8-amino-7-oxononanoate transaminase: STEHIDRAFT_128037.
Step 4: 7,8-Diaminononanoate <=> Dethiobiotin. ATP + 7,8-Diaminononanoate + CO2 <=> ADP + Orthophosphate + Dethiobiotin (R03182, EC 6.3.3.3). Catalysed by bifunctional dethiobiotin synthetase / spermidine---8-amino-7-oxononanoate transaminase: STEHIDRAFT_128037.
Step 5: Dethiobiotin <=> Biotin. Dethiobiotin + Sulfur donor + 2 S-Adenosyl-L-methionine + 2 e- + 2 H+ <=> Biotin + 2 L-Methionine + 2 5'-Deoxyadenosine (R01078, EC 2.8.1.6). Catalysed by biotin synthase: STEHIDRAFT_47719.

[Sphingosine biosynthesis (module M00099, complete in this genome)]
Step 1: Palmitoyl-CoA <=> 3-Dehydrosphinganine. Palmitoyl-CoA + L-Serine <=> 3-Dehydrosphinganine + CoA + CO2 (R01281, EC 2.3.1.50). Catalysed by serine palmitoyltransferase: STEHIDRAFT_120828, STEHIDRAFT_121194, STEHIDRAFT_96806.
Step 2: 3-Dehydrosphinganine <=> Sphinganine. Sphinganine + NADP+ <=> 3-Dehydrosphinganine + NADPH + H+ (R02978, EC 1.1.1.102). Catalysed by 3-dehydrosphinganine reductase: STEHIDRAFT_102930, STEHIDRAFT_167637, STEHIDRAFT_171352, STEHIDRAFT_49247.
Step 3: Sphinganine <=> Dihydroceramide. Acyl-CoA + Sphinganine <=> CoA + Dihydroceramide (R06517, EC 2.3.1.297). Catalysed by very-long-chain ceramide synthase: STEHIDRAFT_158245, STEHIDRAFT_167754, STEHIDRAFT_53905.
Step 4: Dihydroceramide <=> N-Acylsphingosine. Dihydroceramide + 2 Ferrocytochrome b5 + Oxygen + 2 H+ <=> N-Acylsphingosine + 2 Ferricytochrome b5 + 2 H2O (R06519, EC 1.14.19.17). Catalysed by sphingolipid 4-desaturase/C4-monooxygenase: STEHIDRAFT_142325.
Step 5: N-Acylsphingosine <=> Sphingosine. N-Acylsphingosine + H2O <=> Fatty acid + Sphingosine (R01494, EC 3.5.1.23). Catalysed by neutral ceramidase: STEHIDRAFT_87074.

[N-glycan precursor trimming (module M00073, complete in this genome)]
Step 1: (Glc)3 (GlcNAc)2 (Man)9 (Asn)1 <=> (Glc)2 (GlcNAc)2 (Man)9 (Asn)1. H2O + G00009 <=> beta-D-Glucose + G00171 (R05979, EC 3.2.1.106). Catalysed by mannosyl-oligosaccharide glucosidase: STEHIDRAFT_51990.
Step 2: (Glc)2 (GlcNAc)2 (Man)9 (Asn)1 <=> (Glc)1 (GlcNAc)2 (Man)9 (Asn)1. H2O + G00171 <=> D-Glucose + G00010 (R05980, EC 3.2.1.207). Catalysed by mannosyl-oligosaccharide alpha-1,3-glucosidase: STEHIDRAFT_125737.
Step 3: (Glc)1 (GlcNAc)2 (Man)9 (Asn)1 <=> (GlcNAc)2 (Man)9 (Asn)1. H2O + G00010 <=> D-Glucose + G00011 (R05981, EC 3.2.1.207). Catalysed by mannosyl-oligosaccharide alpha-1,3-glucosidase: STEHIDRAFT_125737.
Step 4: (GlcNAc)2 (Man)9 (Asn)1 <=> (GlcNAc)2 (Man)8 (Asn)1. H2O + G00011 <=> D-Mannose + G10694 (R06722, EC 3.2.1.209). Catalysed by endoplasmic reticulum Man9GlcNAc2 1,2-alpha-mannosidase: STEHIDRAFT_63527, STEHIDRAFT_68181.
Step 5: (GlcNAc)2 (Man)8 (Asn)1 <=> (GlcNAc)2 (Man)5 (Asn)1. G10694 + 3 H2O <=> G00012 + 3 D-Mannose (R12479, EC 3.2.1.113). Catalysed by mannosyl-oligosaccharide alpha-1,2-mannosidase: STEHIDRAFT_105477, STEHIDRAFT_119703, STEHIDRAFT_125951.

[GABA (gamma-Aminobutyrate) shunt (module M00027, complete in this genome)]
Step 1: L-Glutamate <=> 4-Aminobutanoate. L-Glutamate <=> 4-Aminobutanoate + CO2 (R00261, EC 4.1.1.15). Catalysed by glutamate decarboxylase: STEHIDRAFT_166653, STEHIDRAFT_79659.
Step 2: 4-Aminobutanoate <=> Succinate semialdehyde. 4-Aminobutanoate + 2-Oxoglutarate <=> Succinate semialdehyde + L-Glutamate (R01648, EC 2.6.1.19). Catalysed by 4-aminobutyrate aminotransferase: STEHIDRAFT_66883.
Step 3: Succinate semialdehyde <=> Succinate. Succinate semialdehyde + NAD+ + H2O <=> Succinate + NADH + H+ (R00713, EC 1.2.1.16). Catalysed by succinate-semialdehyde dehydrogenase / glutarate-semialdehyde dehydrogenase: STEHIDRAFT_95494. Alternatively: Succinate semialdehyde + NADP+ + H2O <=> Succinate + NADPH + H+ (R00714, EC 1.2.1.16, 1.2.1.79). Catalysed by succinate-semialdehyde dehydrogenase / glutarate-semialdehyde dehydrogenase: STEHIDRAFT_95494.

[Methionine degradation (module M00035, complete in this genome)]
Step 1: L-Methionine <=> S-Adenosyl-L-methionine. Orthophosphate + Diphosphate + S-Adenosyl-L-methionine <=> ATP + L-Methionine + H2O (R00177, EC 2.5.1.6). Catalysed by S-adenosylmethionine synthetase: STEHIDRAFT_125381, STEHIDRAFT_92003.
Step 2: S-Adenosyl-L-methionine <=> S-Adenosyl-L-homocysteine. S-Adenosyl-L-methionine + DNA cytosine <=> S-Adenosyl-L-homocysteine + 5-Methylcytosine in DNA (R04858, EC 2.1.1.37). Catalysed by DNA (cytosine-5)-methyltransferase 1: STEHIDRAFT_137798, STEHIDRAFT_51287.
Step 3: S-Adenosyl-L-homocysteine <=> L-Homocysteine. S-Adenosyl-L-homocysteine + H2O <=> Adenosine + L-Homocysteine (R00192, EC 3.13.2.1). Catalysed by adenosylhomocysteinase: STEHIDRAFT_171662.
Step 4: L-Serine + L-Homocysteine <=> L-Cystathionine. L-Serine + L-Homocysteine <=> L-Cystathionine + H2O (R01290, EC 4.2.1.22). Catalysed by cystathionine beta-synthase: STEHIDRAFT_121688, STEHIDRAFT_121689.

[Adenine ribonucleotide biosynthesis, IMP => ADP,ATP (module M00049, complete in this genome)]
Step 1: IMP <=> N6-(1,2-Dicarboxyethyl)-AMP. GTP + IMP + L-Aspartate <=> GDP + Orthophosphate + N6-(1,2-Dicarboxyethyl)-AMP (R01135, EC 6.3.4.4). Catalysed by adenylosuccinate synthase: STEHIDRAFT_91943.
Step 2: N6-(1,2-Dicarboxyethyl)-AMP <=> AMP. N6-(1,2-Dicarboxyethyl)-AMP <=> Fumarate + AMP (R01083, EC 4.3.2.2). Catalysed by adenylosuccinate lyase: STEHIDRAFT_116008.
